28141.1048 (emmamglass/ProbioticsAndWomensHealth): Sphingolipid metabolism
Organism: Cronobacter sakazakii
3 reactions and 10 genes.
The model file names no subsystems; reactions are grouped by the subsystem or pathway that their identifiers have in BiGG, VMH, KEGG or MetaCyc, so a group may be only a fragment of its pathway.
Identifiers like vir:X953_15095 are KEGG genes, often of other species, which seem to stand in for this genome's matching genes.

1. Sulfatide sulfohydrolase (rxn06798_c), EC 3.1.6.1, 3.1.6.8
   Sulfatide + H2O <=> Sulfate + Cerebroside + H+  (cytosol)
   Genes: vir:X953_15095 or moc:BB934_10175 or pcay:FRD00_07775 or gim:F1728_19830

2. Digalactosylceramide galactohydrolase (rxn33707_c), EC 3.2.1.22
   Digalactosylceramide + H2O <=> beta D-Galactose + Cerebroside  (cytosol)
   Genes: csj:CSK29544_00810

3. R06099 (rxn15402_c), EC 3.2.1.23
   LacCer + H2O <=> Glucocerebroside + alpha-D-Galactose  (cytosol)
   Genes: pmw:B2K_29645 or lrs:PX52LOC_03356 or kpnk:BN49_2708 or fgg:FSB75_17425 or csj:CSK29544_04272

Genes: vir:X953_15095, moc:BB934_10175, pcay:FRD00_07775, gim:F1728_19830, csj:CSK29544_00810, pmw:B2K_29645, lrs:PX52LOC_03356, kpnk:BN49_2708, fgg:FSB75_17425, csj:CSK29544_04272